1496.32061.PATRIC.KEGGprot.bhi (csbl/cdifficile_diet_interactions): genome-scale metabolic model of an organism or community that the file does not name
File 1496.32061.PATRIC.KEGGprot.bhi.sbml in the GitHub repository csbl/cdifficile_diet_interactions.

The model has 1105 reactions, 1207 metabolites and 1213 genes. Metabolites by compartment: cytosol 1160, extracellular 47.
The model file names no subsystems; reactions are grouped by the subsystem or pathway that their identifiers have in BiGG, VMH, KEGG or MetaCyc, so a group may be only a fragment of its pathway.

Subsystems (reactions, genes):
- Reactions with no subsystem: 104, 184
- Purine metabolism: 72, 84
- Pyrimidine metabolism: 59, 56
- Exchange and demand reactions: 48, 0
- Porphyrin and chlorophyll metabolism: 39, 46
- Transport: 39, 0
- Glycolysis / Gluconeogenesis: 28, 65
- Cysteine and methionine metabolism: 26, 42
- Arginine and proline metabolism: 23, 44
- Fatty acid biosynthesis: 22, 14
- Glycine, serine and threonine metabolism: 20, 32
- Alanine, aspartate and glutamate metabolism: 20, 38
- Fructose and mannose metabolism: 19, 72
- Phenylalanine, tyrosine and tryptophan biosynthesis: 18, 23
- Amino sugar and nucleotide sugar metabolism: 17, 25
- Starch and sucrose metabolism: 16, 35
- Pentose phosphate pathway: 16, 33
- Methane metabolism: 15, 31
- Histidine metabolism: 15, 21
- Ubiquinone and other terpenoid-quinone biosynthesis: 15, 27
- Nicotinate and nicotinamide metabolism: 15, 16
- Phenylalanine metabolism: 15, 35
- Glycerophospholipid metabolism: 14, 20
- Terpenoid backbone biosynthesis: 14, 14
- Pantothenate and CoA biosynthesis: 14, 13
- One carbon pool by folate: 14, 9
- Galactose metabolism: 13, 40
- Valine, leucine and isoleucine biosynthesis: 13, 7
- Lysine biosynthesis: 12, 36
- Folate biosynthesis: 12, 16
- Biosynthesis of unsaturated fatty acids: 11, 5
- Riboflavin metabolism: 10, 19
- Vitamin B6 metabolism: 10, 5
- Thiamine metabolism: 9, 16
- Tryptophan metabolism: 9, 9
- Pyruvate metabolism: 9, 25
- Glyoxylate and dicarboxylate metabolism: 9, 18
- Selenocompound metabolism: 8, 27
- Peptidoglycan biosynthesis: 8, 9
- Drug metabolism - other enzymes: 8, 14
- Fatty Acid Degradation: 8, 17
- Propanoate metabolism: 8, 13
- Chloroalkane and chloroalkene degradation: 8, 10
- Pentose and glucuronate interconversions: 8, 17
- Glutathione metabolism: 8, 9
- Nitrogen metabolism: 7, 18
- Butanoate metabolism: 7, 16
- Glycerolipid metabolism: 7, 14
- Chlorocyclohexane and chlorobenzene degradation: 7, 4
- Toluene degradation: 7, 4
- Streptomycin biosynthesis: 6, 17
- Valine, leucine and isoleucine degradation: 6, 3
- Glucosinolate biosynthesis: 6, 1
- Cyanoamino acid metabolism: 5, 6
- Citrate cycle (TCA cycle): 5, 5
- Ascorbate and aldarate metabolism: 5, 14
- Tyrosine metabolism: 5, 7
- Aminobenzoate degradation: 4, 7
- Benzoate degradation: 4, 8
- D-Arginine and D-ornithine metabolism: 4, 4
- Lysine degradation: 4, 4
- Sulfur metabolism: 4, 5
- D-Glutamine and D-glutamate metabolism: 4, 5
- Lipopolysaccharide biosynthesis: 4, 4
- Phenylpropanoid biosynthesis: 4, 4
- beta-Alanine metabolism: 4, 4
- Monoterpenoid biosynthesis: 4, 1
- Styrene degradation: 3, 5
- D-Alanine metabolism: 3, 6
- Biotin metabolism: 3, 4
- Taurine and hypotaurine metabolism: 3, 6
- Drug metabolism - cytochrome P450: 3, 2
- Limonene and pinene degradation: 3, 4
- Lipoic acid metabolism: 3, 4
- fatty acid beta-oxidation II (peroxisome): 3, 6
- Synthesis and degradation of ketone bodies: 3, 2
- Fluorobenzoate degradation: 3, 3
- Inositol phosphate metabolism: 2, 3
- molybdenum cofactor biosynthesis: 2, 8
- Fatty acid elongation: 2, 5
- Carbon fixation in photosynthetic organisms: 2, 8
- Naphthalene degradation: 2, 5
- Carbon fixation pathways in prokaryotes: 2, 2
- Caprolactam degradation: 2, 4
- Sphingolipid metabolism: 2, 2
- Butirosin and neomycin biosynthesis: 2, 4
- dTDP-3-acetamido-alpha-D-fucose biosynthesis: 2, 2
- Phosphonate and phosphinate metabolism: 2, 2
- Arachidonic acid metabolism: 2, 1
- Steroid degradation: 1, 1
- cyanate degradation: 1, 2
- Tropane, piperidine and pyridine alkaloid biosynthesis: 1, 2
- glycerol degradation V: 1, 3
- Biosynthesis of siderophore group nonribosomal peptides: 1, 1
- S-methyl-5'-thioadenosine degradation III: 1, 5
- Biosynthesis of vancomycin group antibiotics: 1, 2
- trehalose degradation I (low osmolarity): 1, 6
- Biosynthesis of ansamycins: 1, 6
- Metabolism of xenobiotics by cytochrome P450: 1, 2
- Retinol metabolism: 1, 2
- pyruvate fermentation to acetate and lactate I: 1, 5
- superpathway of cytosolic glycolysis (plants), pyruvate dehydrogenase and TCA cycle: 1, 2
- vancomycin resistance I: 1, 1
- N-Glycan biosynthesis: 1, 2
- C5-Branched dibasic acid metabolism: 1, 1
- enterobacterial common antigen biosynthesis: 1, 1
- citrate lyase activation: 1, 1
- Carotenoid biosynthesis: 1, 1
- nylon-6 oligomer degradation: 1, 1
- Aminoacyl-tRNA biosynthesis: 1, 1
- superpathway of (Kdo)2-lipid A biosynthesis: 1, 3
- acetyl-CoA fermentation to butanoate II: 1, 1
- Steroid hormone biosynthesis: 1, 1
- Geraniol degradation: 1, 1
- Biosynthesis of 12-, 14- and 16-membered macrolides: 1, 1
- Ether lipid metabolism: 1, 1
- Xylene degradation: 1, 1
- iron reduction and absorption: 1, 0
- L-methionine biosynthesis IV (archaea): 1, 0
- oleoresin monoterpene volatiles biosynthesis: 1, 0
- L-lysine biosynthesis I: 1, 0
- 4-aminophenol degradation: 1, 0
- assimilatory sulfate reduction II: 1, 0
- poly(ribitol phosphate) wall teichoic acid biosynthesis I (B. subtilis): 1, 0
- nitrate reduction I (denitrification): 1, 0
- ATP biosynthesis: 1, 0
- rubber biosynthesis: 1, 0
- mevalonate pathway II (archaea): 1, 0
- 1,3-propanediol biosynthesis (engineered): 1, 0

Biomass reaction Biomass Reaction: 0.4 Protein biosynthesis + 0.15 RNA transcription + 0.05 DNA replication + 0.05 Lipid + 0.2 Cell Wall polymer + 0.2 Cofactor Pool + 20 H2O + 20 ATP => Biomass + 20 ADP + 20 Phosphate